1249655.3 (emmamglass/Bacterial_Pathogens_GENRE_Database): One carbon pool by folate
Organism: Ehrlichia chaffeensis str. Saint Vincent
6 reactions and 7 genes.
The model file names no subsystems; reactions are grouped by the subsystem or pathway that their identifiers have in BiGG, VMH, KEGG or MetaCyc, so a group may be only a fragment of its pathway.
Identifiers like ech:ECH_0897 are KEGG genes, often of other species, which seem to stand in for this genome's matching genes.

1. 10-Formyltetrahydrofolate:L-methionyl-tRNA N-formyltransferase (rxn30128_c), EC 2.1.2.9
   10-Formyltetrahydrofolate + L-Methionyl-tRNA <=> N-Formylmethionyl-tRNA + H+ + Tetrahydrofolate  (cytosol)
   Genes: ech:ECH_0897 or tmr:Tmar_0918 or eat:EAT1b_2867

2. N2-Formyl-N1-(5-phospho-D-ribosyl)glycinamide formyltransferase (rxn35343_c), EC 2.1.2.2
   N-Formyl-GAR + 2 H+ + Tetrahydrofolate <=> 5-10-Methenyltetrahydrofolate + GAR + H2O  (cytosol)
   Genes: ech:ECH_0370

3. Methenyltetrahydrofolate Cyclohydrolase (rxn35246_c), EC 3.5.4.9
   H+ + 10-Formyltetrahydrofolate <=> H2O + 5-10-Methenyltetrahydrofolate  (cytosol)
   Genes: ech:ECH_0324

4. Methylenetetrahydrofolate Dehydrogenase (Nadp+) (rxn32777_c), EC 1.5.1.5
   NADPH + 5-10-Methenyltetrahydrofolate <=> NADP + 5-10-Methylenetetrahydrofolate  (cytosol)
   Genes: ech:ECH_0324

5. RXN-6321 (rxn24149_c), EC 2.1.2.10
   H+ + 5-Formyltetrahydrofolate => H2O + 5-10-Methenyltetrahydrofolate  (cytosol)
   Genes: mym:A176_000558

6. 5-Formyltetrahydrofolate Cyclo-Ligase (rxn32228_c), EC 6.3.3.2
   ATP + 5-Formyltetrahydrofolate => ADP + Phosphate + 5-10-Methenyltetrahydrofolate  (cytosol)
   Genes: echa:ECHHL_0474